AGORA2 Escherichia coli 2729250: Bile acid metabolism
Organism: Escherichia coli 2729250
6 reactions and 2 genes.

- Cholate + NAD+ <-> 3alpha,12alpha-Dihydroxy-7-oxo-5beta-cholanate + H+ + NADH in the cytosol. 7-alpha-hydroxysteroid dehydrogenase, no gene assigned.
- Cholate [periplasm] + NAD+ [cytosol] <-> 3alpha,12alpha-Dihydroxy-7-oxo-5beta-cholanate [periplasm] + H+ [cytosol] + NADH [cytosol]. 7-alpha hydroxysteroid dehydrogenase, NAD+ dependent, cholate specific, periplasmatic, no gene assigned.
- chenodeoxycholate [periplasm] + NAD+ [cytosol] <-> 7-Dehydrochenodeoxycholate [periplasm] + H+ [cytosol] + NADH [cytosol]. 7-alpha hydroxysteroid dehydrogenase, NAD+ dependent, chenodeoxycholate specific, periplasmatic, no gene assigned.
- Glycodeoxycholic Acid + H2O -> deoxycholic acid + Glycine + H+ in the periplasm. Glycodeoxycholate hydrolysis by bile salt hydrolase (EC 3.5.1.24), periplasmatic, no gene assigned.
- 3alpha,7alpha,12alpha,24-Tetrahydroxy-5beta-cholestanoyl-CoA + NAD+ <-> 3alpha,7alpha,12alpha-trihydroxy-24-oxo-5beta-cholestan-26-oyl-CoA(4-) + H+ + NADH in the cytosol. rxn03289, encoded by EC2729250_RS12940 or EC2729250_RS21370.
- H2O + Taurodeoxycholic acid -> deoxycholic acid + Taurine in the periplasm. Taurodeoxycholate hydrolysis by bile salt hydrolase (EC 3.5.1.24), periplasmatic, no gene assigned.

Genes: EC2729250_RS12940, EC2729250_RS21370